Amino Acid Metabolism;Folate biosynthesis;Pyridoxal phosphate (Vitamin B6) metabolism;Shikimate biosynthesis in an organism or community that the file does not name
Subsystem of pcyn (Chenmengpin/computational-biology), a genome-scale metabolic model of an organism or community that the file does not name. It holds 3 reactions and 1 gene.

1. isoleucinetransaminase, EC 2.6.1.42
   2-Oxoglutarate + L-Isoleucine <=> (S)-3-Methyl-2-oxopentanoate + L-Glutamate  (cytosol)
   Genes: PCYB_125670

2. leucinetransaminase, EC 2.6.1.42, 2.6.1.6, 2.6.1.67
   2-Oxoglutarate + L-Leucine <=> 4-Methyl-2-oxopentanoate + L-Glutamate  (cytosol)
   Genes: PCYB_125670

3. valinetransaminase, EC 2.6.1.42, 2.6.1.6
   2-Oxoglutarate + L-Valine <=> 3-Methyl-2-oxobutanoate + L-Glutamate  (cytosol)
   Genes: PCYB_125670